Pathway: Flagellar assembly - Escherichia coli W
KEGG pathway ell02040
Organism: Escherichia coli W (Prokaryotes > Bacteria > Enterobacteria > Escherichia)
Derived from the reference map by orthology, which does not show that the pathway is active here.
Class: Cellular Processes > Cell motility

## Genes
  WFL_01250: putative lateral flagellar basal-body component protein [K02408]
  fliE (WFL_10350): flagellar hook-basal body protein FliE [K02408]
  fliF2 (WFL_01255): flagellar MS-ring protein [K02409]
  fliF (WFL_10355): flagellar MS-ring protein [K02409]
  fliG2 (WFL_01260): flagellar motor switch protein G [K02410]
  fliG (WFL_10360): flagellar motor switch protein G [K02410]
  fliH2 (WFL_01265): flagellar assembly protein H [K02411]
  fliH (WFL_10365): flagellar assembly protein H [K02411]
  WFL_01270: FliI/YscN family ATPase [K02412; EC 7.4.2.8]
  fliI (WFL_10370): flagellum-specific ATP synthase [K02412; EC 7.4.2.8]
  fliJ (WFL_10375): flagellar biosynthesis chaperone [K02413]
  fliK (WFL_10380): flagellar hook-length control protein [K02414]
  fliK2 (WFL_01665): flagellar hook-length control protein FliK [K02414]
  fliL (WFL_10385): flagellar basal body-associated protein FliL [K02415]
  WFL_01670: putative lateral flagellar biogenesis protein [K02415]
  WFL_01240: putative lateral flagellar export/assembly protein [K02416]
  fliM (WFL_10390): flagellar motor switch protein FliM [K02416]
  WFL_01235: putative lateral flagellar motor switching and energizing component [K02417]
  fliN (WFL_10395): flagellar motor switch protein FliN [K02417]
  fliO (WFL_10400): flagellar biosynthesis protein FliO [K02418]
  fliP2 (WFL_01230): flagellar biosynthesis protein FliP [K02419]
  fliP (WFL_10405): flagellar biosynthesis protein FliP [K02419]
  fliQ2 (WFL_01225): flagellar biosynthetic protein FliQ [K02420]
  fliQ (WFL_10410): flagellar biosynthesis protein FliQ [K02420]
  fliR2 (WFL_01220): flagellar biosynthetic protein FliR [K02421]
  fliR (WFL_10415): flagellar biosynthesis protein FliR [K02421]
  flhE (WFL_10080): flagellar protein FlhE [K03516]
  lfhA (WFL_01210): putative lateral flagellar system protein [K02400]
  flhA (WFL_10085): flagellar biosynthesis protein FlhA [K02400]
  flhB2 (WFL_01215): flagellar biosynthesis protein FlhB [K02401]
  flhB (WFL_10090): flagellar biosynthesis protein FlhB [K02401]
  WFL_01575: putative lateral flagellar P-ring addition protein [K02386]
  flgA (WFL_05760): flagellar basal body P-ring biosynthesis protein FlgA [K02386]
  WFL_01580: flagellar basal-body rod protein FlgB [K02387]
  flgB (WFL_05765): flagellar basal body rod protein FlgB [K02387]
  flgC2 (WFL_01585): flagellar basal body rod protein FlgC [K02388]
  flgC (WFL_05770): flagellar basal body rod protein FlgC [K02388]
  WFL_01590: putative lateral flagellar hook assembly protein [K02389]
  flgD (WFL_05775): flagellar basal body rod modification protein [K02389]
  flgE2 (WFL_01595): flagellar hook protein FlgE [K02390]
  flgE (WFL_05780): flagellar hook protein FlgE [K02390]
  flgF2 (WFL_01600): flagellar basal body rod protein FlgF [K02391]
  flgF (WFL_05785): flagellar basal body rod protein FlgF [K02391]
  flgG2 (WFL_01605): flagellar basal body rod protein FlgG [K02392]
  flgG (WFL_05790): flagellar basal body rod protein FlgG [K02392]
  flgH2 (WFL_01610): flagellar basal body L-ring protein [K02393]
  flgH (WFL_05795): flagellar basal body L-ring protein [K02393]
  flgI2 (WFL_01615): flagellar basal body P-ring protein [K02394]
  flgI (WFL_05800): flagellar basal body P-ring protein [K02394]
  WFL_01620: putative lateral flagellar peptidoglycan hydrolase [K02395]
  flgJ (WFL_05805): flagellar rod assembly protein/muramidase FlgJ [K02395]
  flgK2 (WFL_01625): flagellar hook-associated protein FlgK [K02396]
  flgK (WFL_05810): flagellar hook-associated protein FlgK [K02396]
  WFL_01630: lateral flagellar hook associated protein 3 [K02397]
  flgL (WFL_05815): flagellar hook-associated protein FlgL [K02397]
  fliC (WFL_10275): flagellin [K02406]
  WFL_01645: Lateral flagellin (FliC-like) protein [K02406]
  fliD (WFL_10280): flagellar capping protein [K02407]
  WFL_01650: putative lateral flagellar filament capping protein [K02407]
  fliS (WFL_10285): flagellar protein FliS [K02422]
  fliS2 (WFL_01655): flagellar protein FliS [K02422]
  fliT (WFL_10290): flagellar biosynthesis protein FliT [K02423]
  motA (WFL_10140): flagellar motor protein MotA [K02556]
  motA2 (WFL_01680): flagellar motor protein MotA [K02556]
  motB (WFL_10135): flagellar motor protein MotB [K02557]
  WFL_01685: hypothetical protein [K02557]
  WFL_01570: anti-sigma-28 factor, FlgM [K02398]
  flgM (WFL_05755): anti-sigma28 factor FlgM [K02398]
  WFL_01565: hypothetical protein [K02399]
  flgN (WFL_05750): flagella synthesis chaperone protein FlgN [K02399]
  fliY (WFL_10260): cystine transporter subunit [K02424]
  fliZ (WFL_10265): flagella biosynthesis protein FliZ [K02425]
  rpoD (WFL_16295): RNA polymerase sigma factor RpoD [K03086]
  flhD (WFL_10150): transcriptional activator FlhD [K02403]
  flhC (WFL_10145): transcriptional activator FlhC [K02402]
  rpoN (WFL_16995): RNA polymerase factor sigma-54 [K03092]
  WFL_01245: putative lateral flagellar RpoN-interacting regulatory protein [K10943]
  fliA (WFL_10270): flagellar biosynthesis sigma factor [K02405]
  WFL_01675: flagellar biosynthesis sigma factor [K02405]

## Related pathways
  Bacterial chemotaxis; Bacterial secretion system
